One subsystem of Path2Models BMID000000141425, a genome-scale metabolic model of Thermosediminibacter oceani (strain ATCC BAA-1034 / DSM 16646 / JW/IW-1228P): 2 reactions.
The model assigns no subsystems; reactions are grouped by the KEGG pathway of their KEGG reaction, so a group may be only a fragment of its pathway. Arrows are two-way because the pipeline did not curate directions.

- Geranyl diphosphate + H2O <=> diphosphate(3-) + (S)-linalool in the intracellular. geranyl-diphosphate diphosphate-lyase [(3S)-linalool-forming] (EC 4.2.3.-, 4.2.3.25), no gene assigned.
- Geranyl diphosphate + H2O <=> diphosphate(3-) + (R)-linalool in the intracellular. geranyl-diphosphate diphosphate-lyase [(3R)-linalool-forming] (EC 4.2.3.26), no gene assigned.

Subsystem: Monoterpenoid biosynthesis